Model Exported from COBRA Toolbox (sysbiolux/ISB705MetabolicNetworkModeling): Phosphate transporter/Dicarboxylate translocator
Organism: Arabidopsis thaliana
5 reactions and 2 genes.

1. TCM3
   Pyrophosphate_c [unknownCompartment3] <=> Pyrophosphate_m [unknownCompartment5]
   Genes: PHT1;8

2. TCM19
   Orthophosphate_c [unknownCompartment3] <=> Orthophosphate_m [unknownCompartment5]
   Genes: DiT1

3. TCP10
   Orthophosphate_c [unknownCompartment3] <=> Orthophosphate_p [unknownCompartment6]
   Genes: PHT1;8

4. TCP26
   Pyrophosphate_c [unknownCompartment3] <=> Pyrophosphate_p [unknownCompartment6]
   Genes: PHT1;8

5. TCX10
   Pyrophosphate_c [unknownCompartment3] <=> Pyrophosphate_x [unknownCompartment8]
   Genes: PHT1;8